585528.11 (emmamglass/bacterialvaginosis_interactions), a genome-scale metabolic model of Gardnerella vaginalis ATCC 14018 = JCM 11026: subsystems with one or two reactions
The model file names no subsystems; reactions are grouped by the subsystem or pathway that their identifiers have in BiGG, VMH, KEGG or MetaCyc, so a group may be only a fragment of its pathway.
Identifiers like gvg:HMPREF0421_20201 are KEGG genes, often of other species, which seem to stand in for this genome's matching genes.

ribose phosphorylation
1. D-Ribose Pyranase, EC 5.-.-.-, 5.4.99.-, 5.4.99.62
   Ribose <-> beta-D-Ribofuranose  (cytosol)
   Genes: gvg:HMPREF0421_20201

Cyanoamino acid metabolism
1. (R)-Prunasin beta-D-glucohydrolase, EC 3.2.1.118
   H2O + (R)-Prunasin <-> Mandelonitrile + ALPHA-D-GLUCOSE  (cytosol)
   Genes: now:GBF35_11770 or noa:BKM31_32915
2. amygdalin beta-glucosidase, EC 3.2.1.117
   (R)-Prunasin + ALPHA-D-GLUCOSE <-> (R)-Amygdalin + H2O  (cytosol)
   Genes: now:GBF35_11770 or noa:BKM31_32915

Phenylpropanoid biosynthesis
1. Beta-D-Glucosyl-2-Coumarinate Glucohydrolase, EC 3.2.1.21
   beta-D-Glucosyl-2-coumarinate + H2O <-> beta-D-Glucose + 2-Coumarinate  (cytosol)
   Genes: now:GBF35_11770 or noa:BKM31_32915

lactose degradation II
1. 3-Ketolactose Hydrolase, EC 3.2.1.23
   3-Ketolactose + H2O <-> 3-Keto-beta-D-galactose + beta-D-Glucose  (cytosol)
   Genes: lrs:PX52LOC_03356 or gvg:HMPREF0421_20100 or alus:STSP2_02529 or bbp:BBPR_0482

Aminoacyl-tRNA biosynthesis
1. Glu-Trna(Gln):L-Glutamine Amido-Ligase(Adp-Forming), EC 6.3.5.7
   Glu-tRNA(Gln) + H2O + ATP + L-Glutamine <-> Gln-tRNA(Gln) + ADP + Phosphate + L-Glutamate + H+  (cytosol)
   Genes: gvg:HMPREF0421_20064 or gvg:HMPREF0421_20065 or gvg:HMPREF0421_20063 or nac:AQV86_03005
2. Asp-tRNA(Asn):L-glutamine amido-ligase (ADP-forming), EC 6.3.5.6
   Asn-tRNA(Asn) + ADP + Phosphate + L-Glutamate + 2 H+ <-> Asp-tRNA(Asn) + H2O + ATP + L-Glutamine  (cytosol)
   Genes: gvg:HMPREF0421_20064 or gvg:HMPREF0421_20065 or gvg:HMPREF0421_20063 or nac:AQV86_03005

Styrene degradation
1. Acrylamidase, EC 3.5.1.4
   Acrylamide + H2O -> Acrylate + NH3  (cytosol)
   Genes: vei:Veis_0353 or lagg:B0E33_10030

Tryptophan metabolism
1. Indole Acetamide Hydrolase, EC 3.5.1.4
   Indole-3-acetamide + H2O -> Indoleacetate + NH3  (cytosol)
   Genes: vei:Veis_0353 or lagg:B0E33_10030
2. Acetyl-CoA:aralkylamine N-acetyltransferase, EC 2.3.1.87
   Serotonin + Acetyl-CoA -> N-Acetylserotonin + CoA + H+  (cytosol)
   Genes: sff:FOB90_08355

Biosynthesis of ansamycins
1. 1-deoxy-1-imino-D-erythrose 4-phosphate synthase, EC 2.2.1.1
   ribose-5-phosphate + Aminofructose 6-phosphate <-> Iminoerythrose 4-phosphate + Sedoheptulose7-phosphate  (cytosol)
   Genes: gvg:HMPREF0421_20791

Naphthalene degradation
1. Alcohol:Nad+ Oxidoreductase, EC 1.1.1.1
   (2-Naphthyl)methanol + NAD <-> 2-Naphthaldehyde + NADH + H+  (cytosol)
   Genes: gvg:HMPREF0421_21285 or gvg:HMPREF0421_20841
2. 1-Hydroxymethylnaphthalene:Nad+ Oxidoreductase, EC 1.1.1.1
   1-Naphthalenemethanol + NAD <-> 1-Naphthaldehyde + NADH + H+  (cytosol)
   Genes: gvg:HMPREF0421_21285 or gvg:HMPREF0421_20841

Fatty Acid Degradation
1. primary_alcohol:NAD+ oxidoreductase, EC 1.1.1.1, 1.1.1.71
   1-Alcohol + NAD <-> RCHO + NADH + H+  (cytosol)
   Genes: gvg:HMPREF0421_21285 or gvg:HMPREF0421_20841
2. Acetyl-Coa C-Acyltransferase, Putative / 3-Ketoacyl-Coa Thiolase, Putative, EC 2.3.1.9
   2 Acetyl-CoA <-> Acetoacetyl-CoA + CoA  (cytosol)
   Genes: gvg:HMPREF0421_21107

Butanoate metabolism
1. butanal dehydrogenase, EC 1.2.1.10, 1.2.1.57, 1.2.1.87
   Butanal + NAD + CoA <-> Butyryl-CoA + NADH + H+  (cytosol)
   Genes: gvg:HMPREF0421_21285
2. 4-Hydroxybutanoate:NAD+ oxidoreductase, EC 1.1.1.61, 1.2.1.16
   4-Oxobutanoate + NADH + H+ <-> 4-Hydroxybutanoate + NAD  (cytosol)
   Genes: gvg:HMPREF0421_21009

Inositol phosphate metabolism
1. 1D-myo-Inositol 1-phosphate phosphohydrolase, EC 3.1.3.25
   Inositol 1-phosphate + H2O -> L-Inositol + Phosphate  (cytosol)
   Genes: gvg:HMPREF0421_20796
2. 1D-myo-Inositol 4-phosphate phosphohydrolase, EC 3.1.3.25
   Inositol 4-phosphate + H2O -> Phosphate + L-Inositol  (cytosol)
   Genes: gvg:HMPREF0421_20796

superpathway of seleno-compound metabolism
1. O3-Acetyl-L-serine acetate-lyase (adding hydrogen sulfide), EC 2.5.1.47
   Selenide + O-Acetyl-L-serine <-> Selenocysteine + Acetate  (cytosol)
   Genes: gvg:HMPREF0421_21031 or pfla:Pflav_073950

Glycosphingolipid biosynthesis - ganglio series
1. N-Acetyl-D-galactosaminyl-(N-acetylneuraminyl)-D-galactosyl-D- glucosylceramide N-acetylhexosaminohydrolase, EC 3.2.1.52
   GM2 + H2O <-> N-Acetyl-beta-D-galactosamine + GM3  (cytosol)
   Genes: vig:BKP57_05100 or gdj:Gdia_1396 or acel:acsn021_26320

Butirosin and neomycin biosynthesis
1. FMN reductase, EC 1.5.1.-, 1.5.1.29, 1.5.1.38
   FMN + NADPH + H+ <-> FMNH2 + NADP  (cytosol)
   Genes: gvg:HMPREF0421_20229

molybdenum cofactor biosynthesis
1. ATP:molybdopterin adenylyltransferase, EC 2.7.7.75
   Molybdopterin + ATP <-> 5'-O-{[({[(5aR,8R,9aR)-2-amino-4-oxo-6-sulfanyl-7-sulfido-3,5,5a,8,9a,10-hexahydro-4H-pyrano[3,2-g]pteridin-8-yl]methoxy}phosphinato)oxy]phosphinato}adenosine + PPi  (cytosol)
   Genes: bbay:A4V04_07180
2. Adenylyl-Molybdopterin:Molybdate Molybdate Transferase (Amp-Forming), EC 2.10.1.1
   Molybdate + 5'-O-{[({[(5aR,8R,9aR)-2-amino-4-oxo-6-sulfanyl-7-sulfido-3,5,5a,8,9a,10-hexahydro-4H-pyrano[3,2-g]pteridin-8-yl]methoxy}phosphinato)oxy]phosphinato}adenosine + H+ <-> Mo-molybdopterin + H2O + AMP  (cytosol)
   Genes: iva:Isova_2221 or aai:AARI_04680 or lxl:KDY119_02433

D-Alanine metabolism
1. ALAR, EC 5.1.1.1
   L-Alanine <-> D-Alanine  (cytosol)
   Genes: gvg:HMPREF0421_20911 or rrs:RoseRS_2559 or coa:DR71_1499
2. ALAALAr, EC 6.3.2.4
   ATP + 2 D-Alanine -> ADP + Phosphate + H+ + Ala-Ala  (cytosol)
   Genes: gvg:HMPREF0421_20313

S-methyl-5'-thioadenosine degradation III
1. S-Methyl-5'-Thioadenosine Amidohydrolase, EC 3.5.4.31
   5-Methylthioadenosine + H2O + H+ <-> 5'-Deoxy-5'-methylthioinosine + NH3  (cytosol)
   Genes: ddl:Desdi_2652

Limonene and pinene degradation
1. 4-isopropenyl-7-methyloxepan-2-one lactonohydrolase, EC 3.1.1.83
   (4S,7R)-4-Isopropenyl-7-methyl-2-oxo-oxepanone + H2O -> (3S)-6-Hydroxy-3-isopropenyl-heptanoate + H+  (cytosol)
   Genes: lmoi:VV02_08280

Caprolactam degradation
1. epsilon-Caprolactone lactonohydrolase, EC 3.1.1.-, 3.1.1.17
   2-Oxepanone + H2O -> 6-Hydroxyhexanoate + H+  (cytosol)
   Genes: lmoi:VV02_08280

Biosynthesis of unsaturated fatty acids
1. rxn07573, EC 1.1.1.-
   3-Oxostearoyl-CoA + NADPH + H+ <-> 3-Hydroxystearoyl-CoA + NADP  (cytosol)
   Genes: gvh:HMPREF9231_0565

Biotin metabolism
1. Biotin:CoA ligase (AMP-forming), EC 6.2.1.11, 6.3.4.10, 6.3.4.11
   BIOT + ATP -> Biotinyl-5-AMP + PPi  (cytosol)
   Genes: dga:DEGR_01000 or gvg:HMPREF0421_20364
2. Biotinyl-5'-AMP:apo-[carboxylase] ligase (AMP-forming), EC 6.3.4.10, 6.3.4.11, 6.3.4.15
   Apo-[carboxylase] + Biotinyl-5-AMP <-> Holo-[carboxylase] + AMP + 2 H+  (cytosol)
   Genes: dga:DEGR_01000 or gvg:HMPREF0421_20364

Ascorbate and aldarate metabolism
1. rxn07486, EC 2.7.1.69
   L-Ascorbate + Protein N-pros-phosphohistidine <-> L-Ascorbate 6-phosphate + Protein histidine  (cytosol)
   Genes: gvg:HMPREF0421_20893

cyanate degradation
1. Carbonic acid hydro-lyase, EC 4.2.1.1
   H+ + H2CO3 <-> H2O + CO2  (cytosol)
   Genes: cyj:Cyan7822_5776 or gvg:HMPREF0421_20156

Steroid hormone biosynthesis
1. Estrone 3-sulfate sulfohydrolase, EC 3.1.6.1, 3.1.6.2
   Estrone 3-sulfate + H2O -> Estrone + Sulfate + H+  (cytosol)
   Genes: vir:X953_15095

Chlorocyclohexane and chlorobenzene degradation
1. Chloroacetic acid halidohydrolase, EC 3.8.1.2, 3.8.1.3
   Chloroacetic acid + H2O <-> Cl- + Glycolate + H+  (cytosol)
   Genes: gvg:HMPREF0421_20683

Fatty acid elongation
1. Acetyl-Coa C-Acyltransferase, Putative / 3-Ketoacyl-Coa Thiolase, Putative, EC 2.3.1.16, 2.3.1.9
   Acetyl-CoA + Butyryl-CoA <-> 3-Oxohexanoyl-CoA + CoA  (cytosol)
   Genes: gvg:HMPREF0421_21107

Sulfur metabolism
1. alkanesulfonate, reduced-FMN:oxygen oxidoreductase, EC 1.14.14.5
   Alkanesulfonate + O2 + FMNH2 <-> H2O + FMN + Sulfite + RCHO  (cytosol)
   Genes: pam:PANA_1376

enterobacterial common antigen biosynthesis
1. Udp-N-Acetyl-D-Glucosamine:Undecaprenyl-Phosphate N-Acetyl-D-Glucosamine Phosphotransferase, EC 2.7.8.33
   UDP-N-acetylglucosamine + Undecaprenylphosphate <-> Undecaprenyl diphospho N-acetyl-glucosamine + UMP  (cytosol)
   Genes: gvg:HMPREF0421_20944

phenazine-1-carboxylate biosynthesis
1. (2S)-2-Amino-4-Deoxychorismate:L-Glutamate Aminotransferase, EC 2.6.1.86
   L-Glutamine + Chorismate <-> 2-amino-2-deoxyisochorismic acid + L-Glutamate  (cytosol)
   Genes: mste:MSTE_00260

Synthesis and degradation of ketone bodies
1. Hydroxymethylglutaryl Coa Synthase, Mitochondrial, EC 2.3.3.10, 4.1.3.5
   H2O + Acetyl-CoA + Acetoacetyl-CoA -> CoA + H+ + HMG-CoA  (cytosol)
   Genes: gvg:HMPREF0421_21109

Retinol metabolism
1. Retinol Dehydrogenase, EC 1.1.1.1, 1.1.1.105
   Retinol + NAD <-> Retinal + NADH + H+  (cytosol)
   Genes: gvg:HMPREF0421_20841

Histidine metabolism
1. 5-Amino-2-oxopentanoate:2-oxoglutarate aminotransferase, EC 2.6.1.9
   imidazole acetol-phosphate + L-Glutamate <-> L-histidinol-phosphate + 2-Oxoglutarate  (cytosol)
   Genes: gvg:HMPREF0421_21299

Glutathione metabolism
1. Cytosol Aminopeptidase, EC 3.4.11.1, 3.4.11.2, 3.4.11.23
   R-S-Cysteinylglycine + H2O <-> R-S-Alanine + Glycine  (cytosol)
   Genes: gvg:HMPREF0421_21190
2. L-cysteinylglycine dipeptidase, EC 3.4.11.1, 3.4.11.2, 3.4.11.23
   Cys-Gly + H2O <-> Glycine + L-Cysteine  (cytosol)
   Genes: gvg:HMPREF0421_21190

base-degraded thiamine salvage
1. 4-amino-5-aminomethyl-2-methylpyrimidine aminohydrolase, EC 3.5.99.2
   NH3 + Toxopyrimidine -> (4-amino-2-methylpyrimidin-5-yl)methanaminium + H2O + H+  (cytosol)
   Genes: gvg:HMPREF0421_21010

beta-Alanine metabolism
1. L-Alanine:3-oxopropanoate aminotransferase, EC 2.6.1.18
   3-Oxopropanoate + L-Alanine <-> beta-Alanine + Pyruvate  (cytosol)

indole-3-acetate degradation
1. Anthranilate Hydroxylase, EC 1.14.12.1
   NADH-P-OR-NOP + O2 + 3 H+ + Anthranilate <-> Catechol + NAD(P)+ + CO2 + NH3  (cytosol)

hypotaurine degradation
1. rxn42436_c, EC 2.6.1.77
   Pyruvate + Hypotaurine <-> 2-sulfinoacetaldehyde + L-Alanine  (cytosol)
2. rxn44232_c
   H2O + 2-sulfinoacetaldehyde <-> Acetaldehyde + Sulfite  (cytosol)

archaetidylserine and archaetidylethanolamine biosynthesis
1. rxn45744_c
   16 Oxidized-ferredoxins + (2S)-2,3-bis{[(3R,7R,11R)-3,7,11,15-tetramethylhexadecyl]oxy}propyl phosphate <-> 2,3-Bis-O-(geranylgeranyl)glycerol 1-phosphate + 16 Reduced-ferredoxins + 16 H+  (cytosol)
2. rxn46348_c, EC 1.3.1.101
   8 NAD(P)+ + (2S)-2,3-bis{[(3R,7R,11R)-3,7,11,15-tetramethylhexadecyl]oxy}propyl phosphate <-> 8 H+ + 2,3-Bis-O-(geranylgeranyl)glycerol 1-phosphate + 8 NADH-P-OR-NOP  (cytosol)

Carotenoid biosynthesis
1. 4,4'-Diapophytoene:Fad Oxidoreductase, EC 1.3.8.o
   4,4'-Diaponeurosporene + 3 FADH2 -> Dehydrosqualene + 3 FAD  (cytosol)
2. 4,4'-Diapophytoene:Fad Oxidoreductase, EC 1.3.8.2
   Dehydrosqualene -> 4,4'-Diaponeurosporene + 6 H+  (cytosol)

cellulose degradation I (cellulosome)
1. rxn46555_c
   Cellotetraose + 3 H2O <-> 4 D-Glucose  (cytosol)

pyoverdine I biosynthesis
1. rxn42091_c
   L-2,4-Diaminobutyrate + 2 N5-formyl-N5-hydroxy-L-ornithine + 11 ATP + L-Glutamate + L-Lysine + L-Arginine + 2 L-Serine + L-Tyrosine + 2 L-Threonine <-> ferribactin + H2O + 11 PPi + 11 AMP + 22 H+  (cytosol)
2. RXN-11126
   2 N5-formyl-N5-hydroxy-L-ornithine + L-Glutamate + L-Lysine + L-Arginine + 2 L-Serine + L-Tyrosine + 2 L-Threonine + L-2,4-Diaminobutyrate <-> ferribactin + 12 H2O  (cytosol)

L-methionine biosynthesis IV (archaea)
1. rxn41427_c, EC 2.8.1.m
   3 H+ + H2S + L-Aspartate4-semialdehyde + 2 Reduced-ferredoxins <-> H2O + Homocysteine + 2 Oxidized-ferredoxins  (cytosol)

fructoselysine and psicoselysine degradation
1. rxn11510, EC 2.7.1.-, 2.7.1.218
   fructoselysine + ATP <-> Fructoselysine 6-phosphate + ADP + H+  (cytosol)

poly(ribitol phosphate) wall teichoic acid biosynthesis I (B. subtilis)
1. Udp-N-Acetyl-D-Mannosamine:N-Acetyl-Beta-D-Glucosaminyldiphosphoundecaprenol Beta-1,4-N-Acetylmannosaminyltransferase, EC 2.4.1.187
   Undecaprenyl diphospho N-acetyl-glucosamine + UDP-N-acetyl-D-mannosamine <-> N-Acetyl-beta-D-mannosaminyl-1,4-N-acetyl-D- glucosaminyldiphosphoundecaprenol + UDP  (cytosol)

superpathway of ergosterol biosynthesis I
1. squalene synthase, EC 2.5.1.21
   2 Farnesyldiphosphate + NADH-P-OR-NOP <-> 2 PPi + H+ + Supraene + NAD(P)+  (cytosol)

assimilatory sulfate reduction II
1. SULFITE-REDUCTASE-FERREDOXIN-RXN, EC 1.8.7.1
   3 H2O + H2S + 6 Oxidized-ferredoxins <-> 6 H+ + Sulfite + 6 Reduced-ferredoxins  (cytosol)

L-proline biosynthesis II (from arginine)
1. L-Citrulline N5-carbamoyldihydrolase, EC 3.5.1.20
   H2O + 2 H+ + Citrulline <-> CO2 + NH3 + Ornithine  (cytosol)

superpathway of phospholipid biosynthesis I (bacteria)
1. Acyl-Coa:Sn-Glycerol-3-Phosphate 1-O-Acyltransferase, EC 2.3.1.15
   Glycerol-3-phosphate + strcoa <-> CoA + 1-octadecanoyl-sn-glycerol 3-phosphate  (cytosol)

hydrogen production I
1. bifurcating [FeFe] hydrogenase, EC 1.12.1.4
   NAD + 2 H2 + 2 Oxidized-ferredoxins <-> NADH + 3 H+ + 2 Reduced-ferredoxins  (cytosol)

iron reduction and absorption
1. RXN-9458.ce
   2 Fe2+ [extracellular] <-> 2 Fe2+ [cytosol]